One subsystem of SRR9206395.asm1 (Gibbons-Lab/2021_microbiome_course_data), a genome-scale metabolic model of an organism or community that the file does not name: 133 reactions and 107 genes.
The model file names no subsystems; reactions are grouped by the subsystem or pathway that their identifiers have in BiGG, VMH, KEGG or MetaCyc, so a group may be only a fragment of its pathway.

1. 1,3-propanediol dehydrogenase
   3-Hydroxypropanal + H+ + Nicotinamide adenine dinucleotide phosphate - reduced ⇌ 1,3-Propanediol + Nicotinamide adenine dinucleotide phosphate  (cytosol)
   Genes: k141_24_80

2. 2-dehydro-D-gluconate reductase (NADH)
   2-Dehydro-D-gluconate + H+ + Nicotinamide adenine dinucleotide - reduced → D-Gluconate + Nicotinamide adenine dinucleotide  (cytosol)
   Genes: k141_28_64

3. 5-keto-D-gluconate 5-reductase
   D-Gluconate + Nicotinamide adenine dinucleotide ⇌ 5-Dehydro-D-gluconate + H+ + Nicotinamide adenine dinucleotide - reduced  (cytosol)
   Genes: k141_49_28

4. 5-dehydro-D-gluconate reductase, EC 1.1.1.69
   5-Dehydro-D-gluconate + H+ + Nicotinamide adenine dinucleotide phosphate - reduced → D-Gluconate + Nicotinamide adenine dinucleotide phosphate  (cytosol)
   Genes: k141_49_28

5. Gluconokinase, EC 2.7.1.12
   ATP + D-Gluconate → 6-Phospho-D-gluconate + ADP + H+  (cytosol)
   Genes: k141_17_106

6. L-idonate 5-dehydrogenase, EC 1.1.1.264, 1.1.1.366
   5-Dehydro-D-gluconate + H+ + Nicotinamide adenine dinucleotide - reduced ⇌ L-Idonate + Nicotinamide adenine dinucleotide  (cytosol)

7. 2-dehydro-D-gluconate reductase (NADPH), EC 1.1.1.215
   2-Dehydro-D-gluconate + H+ + Nicotinamide adenine dinucleotide phosphate - reduced → D-Gluconate + Nicotinamide adenine dinucleotide phosphate  (cytosol)
   Genes: k141_28_64

8. Alpha-amylase
   1,4-alpha-D-glucan → Maltohexaose  (cytosol)
   Genes: k141_34_255

9. Amylomaltase (maltohexaose), EC 2.4.1.25
   Maltose + Maltohexaose → D-Glucose + Maltoheptaose  (cytosol)
   Genes: k141_40_60

10. Xylose isomerase, EC 5.3.1.5
   D-Glucose ⇌ D-Fructose  (cytosol)
   Genes: k141_39_413

11. Hexokinase (D-fructose:ATP), EC 2.7.1.1, 2.7.1.4
   ATP + D-Fructose → ADP + D-Fructose 6-phosphate + H+  (cytosol)
   Genes: k141_19_49 or k141_34_381 or k141_46_29 or k141_53_165

12. D-fructose 6-phosphate phosphatase
   D-Fructose 6-phosphate + H2O → D-Fructose + Phosphate  (cytosol)
   Genes: k141_17_142 or k141_28_176

13. Mannose-6-phosphate isomerase, EC 5.3.1.8
   D-Mannose 6-phosphate ⇌ D-Fructose 6-phosphate  (cytosol)
   Genes: k141_0_32 or k141_53_115 or k141_53_4

14. Maltodextrin glucosidase (maltoheptaose), EC 3.2.1.20
   H2O + Maltoheptaose → D-Glucose + Maltohexaose  (cytosol)
   Genes: k141_33_178 or k141_34_255

15. Maltodextrin glucosidase (maltohexaose), EC 3.2.1.20
   H2O + Maltohexaose → D-Glucose + Maltopentaose  (cytosol)
   Genes: k141_33_178 or k141_34_255

16. Amylomaltase (maltopentaose), EC 2.4.1.25
   Maltose + Maltopentaose → D-Glucose + Maltohexaose  (cytosol)
   Genes: k141_40_60

17. Maltodextrin phosphorylase (maltohexaose), EC 2.4.1.1
   Maltohexaose + Phosphate ⇌ D-Glucose 1-phosphate + Maltopentaose  (cytosol)
   Genes: k141_24_152

18. Maltodextrin phosphorylase (maltopentaose), EC 2.4.1.1
   Maltopentaose + Phosphate ⇌ D-Glucose 1-phosphate + Maltotetraose  (cytosol)
   Genes: k141_24_152

19. Maltodextrin phosphorylase (maltoheptaose), EC 2.4.1.1
   Maltoheptaose + Phosphate ⇌ D-Glucose 1-phosphate + Maltohexaose  (cytosol)
   Genes: k141_24_152

20. Phosphoglucomutase, EC 5.4.2.2, 5.4.2.5, 5.4.2.8
   D-Glucose 1-phosphate ⇌ D-Glucose 6-phosphate  (cytosol)
   Genes: k141_17_57 or k141_28_45 or k141_32_18 or k141_40_12 or k141_40_74

21. Maltooligosyltrehalose synthase (maltohexaose)
   Maltohexaose → Maltotetraosyltrehalose  (cytosol)

22. Maltooligosyltrehalose trehalohydrolase (maltotetraosyltrehalose)
   H2O + Maltotetraosyltrehalose → Maltotetraose + Trehalose  (cytosol)
   Genes: k141_34_307

23. Amylomaltase (maltotetraose), EC 2.4.1.25
   Maltose + Maltotetraose → D-Glucose + Maltopentaose  (cytosol)
   Genes: k141_40_60

24. Maltodextrin glucosidase (maltopentaose), EC 3.2.1.20, 3.2.1.74
   H2O + Maltopentaose → D-Glucose + Maltotetraose  (cytosol)
   Genes: k141_33_178 or k141_34_255

25. Maltodextrin glucosidase (maltotetraose)
   H2O + Maltotetraose → D-Glucose + Maltotriose  (cytosol)
   Genes: k141_33_178 or k141_34_255

26. Amylomaltase (maltotriose), EC 2.4.1.25
   Maltose + Maltotriose → D-Glucose + Maltotetraose  (cytosol)
   Genes: k141_40_60

27. Maltooligosyltrehalose synthase (maltotetraose)
   Maltotetraose → Maltosyltrehalose  (cytosol)

28. Maltooligosyltrehalose trehalohydrolase (maltosyltrehalose)
   H2O + Maltosyltrehalose → Maltose + Trehalose  (cytosol)
   Genes: k141_34_307

29. Maltose trehalose isomerase, EC 5.4.99.16
   Trehalose ⇌ Maltose  (cytosol)
   Genes: k141_34_307

30. Maltodextrin glucosidase (maltotriose), EC 3.2.1.20
   H2O + Maltotriose → D-Glucose + Maltose  (cytosol)
   Genes: k141_33_178 or k141_34_255

31. Alpha-amylase (periplasm)
   1,4-alpha-D-glucan → Maltohexaose  (periplasm)
   Genes: k141_34_340

32. N-acetylmuramate 6-phosphate hydrolase, EC 4.2.1.126
   N-acetylmuramate 6-phosphate + H2O → N-Acetyl-D-glucosamine 6-phosphate + D-Lactate  (cytosol)
   Genes: k141_25_367

33. N-acetylglucosamine-6-phosphate deacetylase, EC 3.5.1.25
   N-Acetyl-D-glucosamine 6-phosphate + H2O → Acetate + D-Glucosamine 6-phosphate  (cytosol)
   Genes: k141_0_99 or k141_34_162

34. Glucosamine-6-phosphate deaminase, EC 3.5.99.6
   D-Glucosamine 6-phosphate + H2O → D-Fructose 6-phosphate + Ammonium  (cytosol)
   Genes: k141_33_32

35. N-acetylmannosamine 6-phosphate epimerase, EC 5.1.3.9
   N-Acetyl-D-mannosamine 6-phosphate ⇌ N-Acetyl-D-glucosamine 6-phosphate  (cytosol)

36. N-Acetylneuraminate lyase, EC 4.1.3.3
   N-Acetylneuraminate → N-Acetyl-D-mannosamine + Pyruvate  (cytosol)
   Genes: k141_18_26 or k141_53_166

37. N-acetyl-D-mannosamine kinase, EC 2.7.1.60
   N-Acetyl-D-mannosamine + ATP → N-Acetyl-D-mannosamine 6-phosphate + ADP + H+  (cytosol)
   Genes: k141_25_251

38. Methylisocitrate lyase, EC 4.1.3.30
   Methylisocitrate ⇌ Pyruvate + Succinate  (cytosol)
   Genes: k141_25_16

39. 3-oxoacid CoA-transferase (Succinyl-CoA: 3-methylbutanoate)
   3-Methylbutanoic acid + Succinyl-CoA ⇌ Isovaleryl-CoA + Succinate  (cytosol)
   Genes: k141_10_80

40. 3-Methylbutanoyl-CoA:(acceptor) 2,3-oxidoreductase, EC 1.3.8.4, 1.3.8.7, 1.3.99.10
   Flavin adenine dinucleotide oxidized + Isovaleryl-CoA ⇌ 3-Methylbut-2-enoyl-CoA + Flavin adenine dinucleotide reduced  (cytosol)
   Genes: k141_35_34

41. Propanoyl-CoA: succinate CoA-transferase, EC 2.8.3.1
   Propanoyl-CoA + Succinate → Propionate (n-C3:0) + Succinyl-CoA  (cytosol)
   Genes: k141_10_80

42. Acetate-CoA ligase (ADP-forming), EC 6.2.1.13
   ATP + Coenzyme A + Propionate (n-C3:0) → ADP + Phosphate + Propanoyl-CoA  (cytosol)
   Genes: k141_25_281

43. 2-methylcitrate synthase, EC 2.3.3.5
   H2O + Oxaloacetate + Propanoyl-CoA → 2-Methylcitrate + Coenzyme A + H+  (cytosol)
   Genes: k141_40_132

44. 2-methylcitrate dehydratase, EC 4.2.1.79
   2-Methylcitrate → Cis-2-Methylaconitate + H2O  (cytosol)

45. 2-methylisocitrate dehydratase, EC 4.2.1.99
   Cis-2-Methylaconitate + H2O ⇌ Methylisocitrate  (cytosol)
   Genes: k141_40_130

46. Phosphate acetyltransferase, EC 2.3.1.222, 2.3.1.8
   Phosphate + Propanoyl-CoA → Coenzyme A + Propanoyl phosphate  (cytosol)
   Genes: k141_25_317 or k141_40_256

47. Propionate kinase, EC 2.7.2.15
   ADP + Propanoyl phosphate ⇌ ATP + Propionate (n-C3:0)  (cytosol)
   Genes: k141_25_316

48. Methylmalonyl-CoA mutase
   Succinyl-CoA → (S)-Methylmalonyl-CoA  (cytosol)
   Genes: k141_40_87

49. Methylmalonyl-CoA decarboxylase, EC 4.1.1.41, 4.1.1.9
   H+ + (S)-Methylmalonyl-CoA → CO2 + Propanoyl-CoA  (cytosol)
   Genes: k141_53_76

50. Methylmalonyl-CoA epimerase, EC 5.1.99.1
   (R)-Methylmalonyl-CoA ⇌ (S)-Methylmalonyl-CoA  (cytosol)
   Genes: k141_34_333

51. Methylmalonyl-CoA mutase, EC 5.4.99.2
   Succinyl-CoA → (R)-Methylmalonyl-CoA  (cytosol)
   Genes: k141_40_87 or (k141_40_86 and k141_40_87)

52. Alcohol dehydrogenase (glycerol), EC 1.1.1.21, 1.1.1.72
   D-Glyceraldehyde + H+ + Nicotinamide adenine dinucleotide - reduced ⇌ Glycerol + Nicotinamide adenine dinucleotide  (cytosol)
   Genes: k141_17_85 or k141_25_14 or k141_28_199

53. Glycerol kinase, EC 2.7.1.30
   ATP + Glycerol → ADP + Glycerol 3-phosphate + H+  (cytosol)
   Genes: k141_17_83

54. Glycerol-3-phosphate dehydrogenase (NADP), EC 1.1.1.94
   Glycerol 3-phosphate + Nicotinamide adenine dinucleotide phosphate ⇌ Dihydroxyacetone phosphate + H+ + Nicotinamide adenine dinucleotide phosphate - reduced  (cytosol)
   Genes: k141_40_77

55. Alkaline phosphatase, EC 3.1.3.1, 3.1.3.2
   Dihydroxyacetone phosphate + H2O → Dihydroxyacetone + Phosphate  (cytosol)
   Genes: k141_0_76 or k141_25_315 or k141_46_34

56. Dihydroxyacetone phosphotransferase, EC 2.7.1.121
   Dihydroxyacetone + Phosphoenolpyruvate → Dihydroxyacetone phosphate + Pyruvate  (cytosol)
   Genes: k141_19_34

57. L-fuculose 1-phosphate aldolase, EC 4.1.2.17
   L-Fuculose 1-phosphate ⇌ Dihydroxyacetone phosphate + L-Lactaldehyde  (cytosol)

58. Rhamnulose-1-phosphate aldolase, EC 4.1.2.19
   L-Rhamnulose 1-phosphate ⇌ Dihydroxyacetone phosphate + L-Lactaldehyde  (cytosol)
   Genes: k141_17_83

59. Tagatose-bisphosphate aldolase, EC 4.1.2.40
   D-Tagatose 1,6-biphosphate ⇌ Dihydroxyacetone phosphate + Glyceraldehyde 3-phosphate  (cytosol)
   Genes: k141_34_344

60. Lacaldehyde reductase (S-propane-1,2-diol forming), EC 1.1.1.77
   H+ + L-Lactaldehyde + Nicotinamide adenine dinucleotide - reduced ⇌ (S)-Propane-1,2-diol + Nicotinamide adenine dinucleotide  (cytosol)
   Genes: k141_17_85 or k141_25_14 or k141_28_199

61. Glycerol-3-phosphatase, EC 3.1.3.2, 3.1.3.21
   Glycerol 3-phosphate + H2O → Glycerol + Phosphate  (cytosol)
   Genes: k141_28_176

62. Alcohol dehydrogenase (butanol), EC 1.1.1.-
   Butanol + Nicotinamide adenine dinucleotide ⇌ Butanal + H+ + Nicotinamide adenine dinucleotide - reduced  (cytosol)
   Genes: k141_17_85

63. Aldehyde dehydrogenase (butanal, NAD)
   Butanal + H2O + Nicotinamide adenine dinucleotide → Butyrate (n-C4:0) + 2 H+ + Nicotinamide adenine dinucleotide - reduced  (cytosol)

64. Aldehyde dehydrogenase (propanal, NADP)
   H2O + Nicotinamide adenine dinucleotide phosphate + Propanal → 2 H+ + Nicotinamide adenine dinucleotide phosphate - reduced + Propionate (n-C3:0)  (cytosol)
   Genes: k141_24_80

65. Allantoate amidohydrolase, EC 3.5.3.9
   Allantoate + 2 H2O + 2 H+ → CO2 + 2 Ammonium + (-)-Ureidoglycolate  (cytosol)

66. L-fucose isomerase, EC 5.3.1.3
   D Arabinose ⇌ D-Ribulose  (cytosol)
   Genes: k141_17_86

67. L-arabinose isomerase, EC 5.3.1.4, 5.3.1.5
   L-Arabinose ⇌ L-Ribulose  (cytosol)

68. L-ribulokinase (L-ribulose), EC 2.7.1.16
   ATP + L-Ribulose → ADP + H+ + L-Ribulose 5-phosphate  (cytosol)
   Genes: k141_39_412

69. L-ribulose-phosphate 4-epimerase, EC 5.1.3.4
   L-Ribulose 5-phosphate ⇌ D-Xylulose 5-phosphate  (cytosol)
   Genes: k141_40_8

70. 3,5-cyclic-nucleotide phosphodiesterase
   Cyclic diguanosine monophosphate + H2O → 5-Phosphoguanylyl(3->5)guanosine + H+  (cytosol)
   Genes: k141_17_134 or k141_25_229 or k141_25_338 or k141_39_293 or k141_53_45

71. 2,4-dihydroxyhept-2-ene-1,7-dioic acid aldolase, EC 4.1.2.52
   2,4-Dihydroxyhept-2-enedioate → Pyruvate + Succinic semialdehyde  (cytosol)

72. 2,5-diketo-D-gluconate reductase
   2,5-diketo-D-gluconate + H+ + Nicotinamide adenine dinucleotide phosphate - reduced → 2-Dehydro-L-gulonate + Nicotinamide adenine dinucleotide phosphate  (cytosol)
   Genes: k141_39_244 or k141_39_245

73. 2-Dehydro-L-gulonate reductase to gluconate (NADH)
   2-Dehydro-L-gulonate + H+ + Nicotinamide adenine dinucleotide - reduced → D-Gluconate + Nicotinamide adenine dinucleotide  (cytosol)
   Genes: k141_28_64

74. 2-Dehydro-L-gulonate reductase to gluconate (NADPH)
   2-Dehydro-L-gulonate + H+ + Nicotinamide adenine dinucleotide phosphate - reduced → D-Gluconate + Nicotinamide adenine dinucleotide phosphate  (cytosol)
   Genes: k141_28_64

75. 2-dehydro-L-gulonate reductase (NADH)
   2-Dehydro-L-gulonate + H+ + Nicotinamide adenine dinucleotide - reduced → L-Idonate + Nicotinamide adenine dinucleotide  (cytosol)
   Genes: k141_28_64

76. 2-dehydro-L-gulonate reductase (NADPH)
   2-Dehydro-L-gulonate + H+ + Nicotinamide adenine dinucleotide phosphate - reduced → L-Idonate + Nicotinamide adenine dinucleotide phosphate  (cytosol)
   Genes: k141_28_64

77. 2,5-diketo-D-gluconate reductase (NADH)
   2,5-diketo-D-gluconate + H+ + Nicotinamide adenine dinucleotide - reduced → 5-Dehydro-D-gluconate + Nicotinamide adenine dinucleotide  (cytosol)
   Genes: k141_28_64

78. 2,5-diketo-D-gluconate reductase (NADPH), EC 1.1.1.215
   2,5-diketo-D-gluconate + H+ + Nicotinamide adenine dinucleotide phosphate - reduced → 5-Dehydro-D-gluconate + Nicotinamide adenine dinucleotide phosphate  (cytosol)
   Genes: k141_28_64

79. Deoxyribokinase, EC 2.7.1.15
   ATP + Deoxyribose → 2-Deoxy-D-ribose 5-phosphate + ADP + H+  (cytosol)
   Genes: k141_34_381

80. Deoxyribose-phosphate aldolase, EC 4.1.2.4
   2-Deoxy-D-ribose 5-phosphate → Acetaldehyde + Glyceraldehyde 3-phosphate  (cytosol)
   Genes: k141_49_49

81. Aldehyde dehydrogenase (acetaldehyde, NADP), EC 1.2.1.-, 1.2.1.4, 1.2.1.5
   Acetaldehyde + H2O + Nicotinamide adenine dinucleotide phosphate → Acetate + 2 H+ + Nicotinamide adenine dinucleotide phosphate - reduced  (cytosol)
   Genes: k141_24_80 or k141_53_120

82. D(-)-tartrate dehydratase, EC 4.2.1.81
   D-tartrate → H2O + Oxaloacetate  (cytosol)
   Genes: k141_25_161

83. D-xylonate dehydratase
   D-Xylonate ⇌ 2-dehydro-3-deoxy-D-arabinonate + H2O  (cytosol)
   Genes: k141_40_122

84. D-fructose 1-phosphate phosphatase
   D-Fructose 1-phosphate + H2O → D-Fructose + Phosphate  (cytosol)
   Genes: k141_17_142 or k141_28_176

85. L-fucose isomerase, EC 5.3.1.3
   L-Fucose ⇌ L-fuculose  (cytosol)
   Genes: k141_17_86

86. L-fuculokinase, EC 2.7.1.51
   ATP + L-fuculose → ADP + L-Fuculose 1-phosphate + H+  (cytosol)

87. Beta-fructofuranosidase, EC 3.2.1.26
   H2O + Sucrose 6-phosphate → D-Fructose + D-Glucose 6-phosphate  (cytosol)
   Genes: k141_10_4 or k141_34_383

88. Glycerol-2-phosphate phosphatase, EC 3.1.3.19
   Glycerol 2-phosphate + H2O → Glycerol + Phosphate  (cytosol)
   Genes: k141_4_56

89. Glycerol 2-phosphate phosphatase (periplasmic), EC 3.1.3.19
   Glycerol 2-phosphate + H2O → Glycerol + Phosphate  (periplasm)
   Genes: k141_46_34

90. Aldose-1-epimerase, EC 5.1.3.3
   Beta D-Galactose → D-Galactose  (periplasm)
   Genes: k141_25_427

91. A-galactosidase (melibiose), EC 3.2.1.22
   H2O + Melibiose → D-Galactose + D-Glucose  (cytosol)
   Genes: k141_25_262 or k141_33_178

92. Galactokinase, EC 2.7.1.6
   ATP + D-Galactose ⇌ ADP + Alpha-D-Galactose 1-phosphate + H+  (cytosol)
   Genes: k141_53_112

93. Glucuronate isomerase (D-galacturonate), EC 5.3.1.12
   D-Galacturonate ⇌ D-Tagaturonate  (cytosol)
   Genes: k141_39_443

94. Hydroxypyruvate isomerase, EC 5.3.1.22
   Hydroxypyruvate ⇌ 2-Hydroxy-3-oxopropanoate  (cytosol)

95. Tartronate semialdehyde reductase, EC 1.1.1.60
   2-Hydroxy-3-oxopropanoate + H+ + Nicotinamide adenine dinucleotide - reduced ⇌ (R)-Glycerate + Nicotinamide adenine dinucleotide  (cytosol)

96. Hydroxypyruvate reductase (NADH), EC 1.1.1.26, 1.1.1.29, 1.1.1.81
   H+ + Hydroxypyruvate + Nicotinamide adenine dinucleotide - reduced → (R)-Glycerate + Nicotinamide adenine dinucleotide  (cytosol)
   Genes: k141_17_121 or k141_28_64 or k141_38_38 or k141_39_81

97. Hydroxypyruvate reductase (NADPH), EC 1.1.1.79, 1.1.1.81
   H+ + Hydroxypyruvate + Nicotinamide adenine dinucleotide phosphate - reduced → (R)-Glycerate + Nicotinamide adenine dinucleotide phosphate  (cytosol)
   Genes: k141_17_121 or k141_28_64 or k141_39_81

98. B-galactosidase, EC 3.2.1.108, 3.2.1.23
   H2O + Lactose → D-Galactose + D-Glucose  (cytosol)
   Genes: k141_25_87 or k141_34_291 or k141_4_39

99. B-galactosidase, EC 3.2.1.108, 3.2.1.23
   H2O + Lactose → D-Galactose + D-Glucose  (periplasm)
   Genes: k141_25_395 or k141_4_39

100. Malate decarboxylating oxidoreductase (decarboxylating), EC 1.1.1.83
   D-Malate + Nicotinamide adenine dinucleotide → CO2 + Nicotinamide adenine dinucleotide - reduced + Pyruvate  (cytosol)
   Genes: k141_29_32

101. Mannonate oxidoreductase, EC 1.1.1.57
   D-Mannonate + Nicotinamide adenine dinucleotide ⇌ D-Fructuronate + H+ + Nicotinamide adenine dinucleotide - reduced  (cytosol)

102. Glucuronate isomerase (D-glucuronate), EC 5.3.1.12
   D-Glucuronate ⇌ D-Fructuronate  (cytosol)
   Genes: k141_39_443

103. 2-O-alpha-mannosyl-6-phosphate-D-glycerate hydrolase, EC 3.2.1.170
   H2O + 2(alpha-D-Mannosyl-6-phosphate)-D-glycerate → (R)-Glycerate + D-Mannose 6-phosphate  (cytosol)
   Genes: k141_17_7

104. Mannose 6-phosphate phosphatase
   H2O + D-Mannose 6-phosphate → D-Mannose + Phosphate  (cytosol)
   Genes: k141_17_142 or k141_28_176

105. Hexokinase (D-mannose:ATP), EC 2.7.1.1, 2.7.1.7
   ATP + D-Mannose → ADP + H+ + D-Mannose 6-phosphate  (cytosol)
   Genes: k141_19_49

106. Phosphomannomutase, EC 5.4.2.8
   D-Mannose 1-phosphate ⇌ D-Mannose 6-phosphate  (cytosol)
   Genes: k141_28_45 or k141_40_12 or k141_53_4

107. 1-O-Methyl-Beta-D-glucuronidase
   H2O + 1-O-methyl-Beta-D-glucuronate → D-Glucuronate + Methanol  (cytosol)
   Genes: k141_39_83

108. Alcohol dehydrogenase (methanol), EC 1.1.1.244
   Methanol + Nicotinamide adenine dinucleotide ⇌ Formaldehyde + H+ + Nicotinamide adenine dinucleotide - reduced  (cytosol)
   Genes: k141_17_85 or k141_25_14 or k141_28_199 or k141_28_225

109. D-mannonate hydrolyase, EC 4.2.1.8
   D-Mannonate → 2-Dehydro-3-deoxy-D-gluconate + H2O  (cytosol)
   Genes: k141_17_162

110. 2-dehydro-3-deoxygluconokinase, EC 2.7.1.178, 2.7.1.45
   2-Dehydro-3-deoxy-D-gluconate + ATP → 2-Dehydro-3-deoxy-D-gluconate 6-phosphate + ADP + H+  (cytosol)
   Genes: k141_24_130

111. 2-Oxobutanoate formate lyase, EC 2.3.1.54
   2-Oxobutanoate + Coenzyme A → Formate + Propanoyl-CoA  (cytosol)
   Genes: k141_28_152 or k141_4_49 or k141_4_50 or (k141_28_152 and k141_28_153) or (k141_4_49 and k141_4_50)

112. Phosphofructokinase, EC 2.7.1.11, 2.7.1.144, 2.7.1.56
   ATP + D-Tagatose 6-phosphate → ADP + H+ + D-Tagatose 1,6-biphosphate  (cytosol)
   Genes: k141_17_126 or k141_40_136

113. Phosphoglycolate phosphatase, EC 3.1.3.18
   2-Phosphoglycolate + H2O → Glycolate + Phosphate  (cytosol)
   Genes: k141_32_18 or k141_33_59

114. Glycolate oxidase
   Glycolate + Ubiquinone-8 → Glyoxylate + Ubiquinol-8  (cytosol)
   Genes: k141_50_4

115. Glycolate oxidase
   Glycolate + Menaquinone 8 → Glyoxylate + Menaquinol 8  (cytosol)
   Genes: k141_50_4

116. Glycolate oxidase
   2-Demethylmenaquinone 8 + Glycolate → 2-Demethylmenaquinol 8 + Glyoxylate  (cytosol)
   Genes: k141_50_4

117. Propane-1,2-diol:NADP+ 1-oxidoreductase, EC 1.1.1
   H+ + D-Lactaldehyde + Nicotinamide adenine dinucleotide phosphate - reduced → (R)-Propane-1,2-diol + Nicotinamide adenine dinucleotide phosphate  (cytosol)
   Genes: k141_32_59 or k141_39_244

118. Phosphopentomutase, EC 5.4.2.2, 5.4.2.7
   Alpha-D-Ribose 1-phosphate ⇌ Alpha-D-Ribose 5-phosphate  (cytosol)
   Genes: k141_28_45 or k141_40_12

119. Ribose 5-phosphate phosphatase
   H2O + Alpha-D-Ribose 5-phosphate → Phosphate + D-Ribose  (cytosol)
   Genes: k141_17_142 or k141_28_176

120. Ribokinase, EC 2.7.1.15
   ATP + D-Ribose → ADP + H+ + Alpha-D-Ribose 5-phosphate  (cytosol)
   Genes: k141_34_381

121. Ribose 5-phosphate phosphatase
   H2O + Alpha-D-Ribose 5-phosphate → Phosphate + D-Ribose  (periplasm)
   Genes: k141_46_34

122. L-rhamnose isomerase, EC 5.3.1.14
   L-Rhamnose ⇌ L-Rhamnulose  (cytosol)

123. Rhamnulokinase, EC 2.7.1.5
   ATP + L-Rhamnulose → ADP + H+ + L-Rhamnulose 1-phosphate  (cytosol)
   Genes: k141_17_83

124. Sucrose hydrolyzing enzyme, EC 2.4.1.10, 2.4.1.4, 2.4.1.9, 3.2.1.10, 3.2.1.20, 3.2.1.26, 3.2.1.48
   H2O + Sucrose → D-Fructose + D-Glucose  (cytosol)
   Genes: k141_10_4 or k141_34_255

125. Taurine dioxygenase, EC 1.14.11.17
   2-Oxoglutarate + O2 + Taurine → Aminoacetaldehyde + CO2 + H+ + Sulfite + Succinate  (cytosol)

126. Trehalose-6-phosphate hydrolase, EC 3.2.1.122, 3.2.1.93
   H2O + Alpha,alpha'-Trehalose 6-phosphate → D-Glucose 6-phosphate + D-Glucose  (cytosol)
   Genes: k141_34_307 or k141_34_340 or k141_34_349

127. UDPglucose 4-epimerase, EC 5.1.3.2
   UDPglucose ⇌ UDPgalactose  (cytosol)
   Genes: k141_24_10 or k141_29_28 or k141_33_144 or k141_33_146 or k141_34_72 or k141_39_292

128. UDPglucose pyrophosphohydrolase, EC 3.6.1.45, 3.6.1.8, 3.6.1.9
   H2O + UDPglucose → D-Glucose 1-phosphate + 2 H+ + UMP  (periplasm)
   Genes: k141_25_248

129. Acyl-CoA dehydrogenase (pentanoyl-CoA)
   Flavin adenine dinucleotide oxidized + Pentanoyl-CoA ⇌ Flavin adenine dinucleotide reduced + Pent-2-enoyl-CoA  (cytosol)
   Genes: k141_35_34

130. Xylose isomerase, EC 5.3.1.5
   D-Xylose ⇌ D-Xylulose  (cytosol)
   Genes: k141_39_413

131. Xylulokinase, EC 2.7.1.17
   ATP + D-Xylulose → ADP + H+ + D-Xylulose 5-phosphate  (cytosol)
   Genes: k141_39_412

132. Phenylacetate-CoA ligase, EC 6.2.1.30
   ATP + Coenzyme A + Phenylacetic acid → AMP + Phenylacetyl-CoA + Diphosphate  (cytosol)
   Genes: k141_24_38

133. Phenylacetyl-CoA thioesterase
   H2O + Phenylacetyl-CoA → Coenzyme A + H+ + Phenylacetic acid  (cytosol)

Subsystem: Alternate Carbon Metabolism